allOutput (diCenzo-GC/S_meliloti_pSymA_swapping): Reactions with no subsystem (part 3 of 4)
Organism: an organism or community that the file does not name
454 reactions and 432 genes.

reaction | equation | compartment | EC | gene rule | PMID
15-methyl-3-hydroxy-hexa-decanoyl-ACP hydro-lyase | 15-methyl-3-hydroxy-hexa-decanoyl-ACP <-> H2O + 15-methyl-trans-hexa-dec-2-enoyl-ACP | cytosol | 4.2.1.0 | (smc02092 or smc04277) or (smc02092 or smc04277) | -
15-methyl-trans-hexa-dec-2-enoyl-ACP:NADP+ oxidoreductase (A-specific) | NADPH + H+ + 15-methyl-trans-hexa-dec-2-enoyl-ACP -> NADP + 15-methyl-hexa-decanoyl-ACP | cytosol | 1.3.1.0 | Annotated_BL225C.CDS.12904 or ((smb20493)) | -
15-methyl-hexa-decanoyl-ACP:[acyl-carrier-protein] transferase | CoA + 15-methyl-hexa-decanoyl-ACP -> fa11coa + ACP | cytosol | 2.3.1.0 | unknown gene | -
15-methyl-trans-hexa-dec-2-enoyl-ACP:NAD+ oxidoreductase (A-specific) | NADH + H+ + 15-methyl-trans-hexa-dec-2-enoyl-ACP -> NAD + 15-methyl-hexa-decanoyl-ACP | cytosol | 1.3.1.0 | (smc00005 or smc00326) or ((smc00005 or smc00326) or (Annotated_BL225C.CDS.11282)) | -
13-methyl-trans-tetra-dec-2-enoyl-ACP:NAD+ oxidoreductase (A-specific) | NADH + H+ + 13-methyl-trans-tetra-dec-2-enoyl-ACP -> NAD + 13-methyl-tetra-decanoyl-ACP | cytosol | 1.3.1.0 | (smc00005 or smc00326) or ((smc00005 or smc00326) or (Annotated_BL225C.CDS.11282)) | -
11-methyl-trans-dodec-2-enoyl-ACP:NAD+ oxidoreductase (A-specific) | NADH + H+ + 11-methyl-trans-dodec-2-enoyl-ACP -> NAD + 11-methyl-dodecanoyl-ACP | cytosol | 1.3.1.0 | (smc00005 or smc00326) or ((smc00005 or smc00326) or (Annotated_BL225C.CDS.11282)) | -
9-methyl-trans-dec-2-enoyl-ACP:NAD+ oxidoreductase (A-specific) | NADH + H+ + 9-methyl-trans-dec-2-enoyl-ACP -> NAD + 9-methyl-decanoyl-ACP | cytosol | 1.3.1.0 | (smc00005 or smc00326) or ((smc00005 or smc00326) or (Annotated_BL225C.CDS.11282)) | -
7-methyl-trans-oct-2-enoyl-ACP:NAD+ oxidoreductase (A-specific) | NADH + H+ + 7-methyl-trans-oct-2-enoyl-ACP -> NAD + 7-methyl-octanoyl-ACP | cytosol | 1.3.1.0 | (smc00005 or smc00326) or ((smc00005 or smc00326) or (Annotated_BL225C.CDS.11282)) | -
2-methylpropionyl-ACP:malonyl-[acyl-carrier-protein] C-acyltransferase (decarboxylating) | H+ + Malonyl-acyl-carrierprotein- + isobutyryl-ACP -> CO2 + ACP + 4-methyl-3-oxo-pentanoyl-ACP | cytosol | 2.3.1.0 | ((smc01785 and (smc00574 or smc04273 or smc04275)) or smc00327) or (((smc01785 and (smc00574 or smc04273 or smc04275)) or smc00327)) | -
4-methyl-3-oxo-pentanoyl-ACP:NADP+ oxidoreductase | NADPH + H+ + 4-methyl-3-oxo-pentanoyl-ACP <-> NADP + 4-methyl-3-hydroxy-pentanoyl-ACP | cytosol | 1.1.1.0 | (smc02522 or smc00778 or smc00264 or Annotated_BL225C.CDS.12239 or Annotated_BL225C.CDS.11895 or Annotated_BL225C.CDS.11781 or smc02037 or smc00372 or smc01157 or smc00136 or smc01571 or smc00572 or smc04391 or smc02041 or Annotated_BL225C.CDS.13631 or Annotated_BL225C.CDS.11763 or Annotated_BL225C.CDS.13170 or smc01991 or Annotated_BL225C.CDS.11895 or smc00268 or smc00880) or ((smc02522 or smc00778 or smc00264 or (smb20871) or smc02037 or smc00372 or smc01157 or smc00136 or smc01571 or smc00572 or smc04391 or smc02041 or (smb21474) or (smb20210) or smc01991 or smc00268 or smc00880) or (Annotated_BL225C.CDS.10952 or Annotated_BL225C.CDS.11645 or Annotated_BL225C.CDS.3958)) | -
4-methyl-3-hydroxy-pentanoyl-ACP hydro-lyase | 4-methyl-3-hydroxy-pentanoyl-ACP <-> H2O + 4-methyl-trans-pent-2-enoyl-ACP | cytosol | 4.2.1.0 | (smc02092 or smc04277) or (smc02092 or smc04277) | -
4-methyl-trans-pent-2-enoyl-ACP:NADP+ oxidoreductase (A-specific) | NADPH + H+ + 4-methyl-trans-pent-2-enoyl-ACP -> NADP + 4-methyl-pentanoyl-ACP | cytosol | 1.3.1.0 | Annotated_BL225C.CDS.12904 or ((smb20493)) | -
4-methyl-pentanoyl-ACP:malonyl-[acyl-carrier-protein] C-acyltransferase (decarboxylating) | H+ + Malonyl-acyl-carrierprotein- + 4-methyl-pentanoyl-ACP -> CO2 + ACP + 6-methyl-3-oxo-heptanoyl-ACP | cytosol | 2.3.1.0 | ((smc01785 and (smc00574 or smc04273 or smc04275)) or smc00327) or (((smc01785 and (smc00574 or smc04273 or smc04275)) or smc00327)) | -
6-methyl-3-oxo-heptanoyl-ACP:NADP+ oxidoreductase | NADPH + H+ + 6-methyl-3-oxo-heptanoyl-ACP <-> NADP + 6-methyl-3-hydroxy-heptanoyl-ACP | cytosol | 1.1.1.0 | (smc02522 or smc00778 or smc00264 or Annotated_BL225C.CDS.12239 or Annotated_BL225C.CDS.11895 or Annotated_BL225C.CDS.11781 or smc02037 or smc00372 or smc01157 or smc00136 or smc01571 or smc00572 or smc04391 or smc02041 or Annotated_BL225C.CDS.13631 or Annotated_BL225C.CDS.11763 or Annotated_BL225C.CDS.13170 or smc01991 or Annotated_BL225C.CDS.11895 or smc00268 or smc00880) or ((smc02522 or smc00778 or smc00264 or (smb20871) or smc02037 or smc00372 or smc01157 or smc00136 or smc01571 or smc00572 or smc04391 or smc02041 or (smb21474) or (smb20210) or smc01991 or smc00268 or smc00880) or (Annotated_BL225C.CDS.10952 or Annotated_BL225C.CDS.11645 or Annotated_BL225C.CDS.3958)) | -
6-methyl-3-hydroxy-heptanoyl-ACP hydro-lyase | 6-methyl-3-hydroxy-heptanoyl-ACP <-> H2O + 6-methyl-trans-hept-2-enoyl-ACP | cytosol | 4.2.1.0 | (smc02092 or smc04277) or (smc02092 or smc04277) | -
6-methyl-trans-hept-2-enoyl-ACP:NADP+ oxidoreductase (A-specific) | NADPH + H+ + 6-methyl-trans-hept-2-enoyl-ACP -> NADP + 6-methyl-heptanoyl-ACP | cytosol | 1.3.1.0 | Annotated_BL225C.CDS.12904 or ((smb20493)) | -
6-methyl-heptanoyl-ACP:malonyl-[acyl-carrier-protein] C-acyltransferase (decarboxylating) | H+ + Malonyl-acyl-carrierprotein- + 6-methyl-heptanoyl-ACP -> CO2 + ACP + 8-methyl-3-oxo-nonanoyl-ACP | cytosol | 2.3.1.0 | ((smc01785 and (smc00574 or smc04273 or smc04275)) or smc00327) or (((smc01785 and (smc00574 or smc04273 or smc04275)) or smc00327)) | -
8-methyl-3-oxo-nonanoyl-ACP:NADP+ oxidoreductase | NADPH + H+ + 8-methyl-3-oxo-nonanoyl-ACP <-> NADP + 8-methyl-3-hydroxy-nonanoyl-ACP | cytosol | 1.1.1.0 | (smc02522 or smc00778 or smc00264 or Annotated_BL225C.CDS.12239 or Annotated_BL225C.CDS.11895 or Annotated_BL225C.CDS.11781 or smc02037 or smc00372 or smc01157 or smc00136 or smc01571 or smc00572 or smc04391 or smc02041 or Annotated_BL225C.CDS.13631 or Annotated_BL225C.CDS.11763 or Annotated_BL225C.CDS.13170 or smc01991 or Annotated_BL225C.CDS.11895 or smc00268 or smc00880) or ((smc02522 or smc00778 or smc00264 or (smb20871) or smc02037 or smc00372 or smc01157 or smc00136 or smc01571 or smc00572 or smc04391 or smc02041 or (smb21474) or (smb20210) or smc01991 or smc00268 or smc00880) or (Annotated_BL225C.CDS.10952 or Annotated_BL225C.CDS.11645 or Annotated_BL225C.CDS.3958)) | -
8-methyl-3-hydroxy-nonanoyl-ACP hydro-lyase | 8-methyl-3-hydroxy-nonanoyl-ACP <-> H2O + 8-methyl-trans-non-2-enoyl-ACP | cytosol | 4.2.1.0 | (smc02092 or smc04277) or (smc02092 or smc04277) | -
8-methyl-trans-non-2-enoyl-ACP:NADP+ oxidoreductase (A-specific) | NADPH + H+ + 8-methyl-trans-non-2-enoyl-ACP -> NADP + 8-methyl-nonanoyl-ACP | cytosol | 1.3.1.0 | Annotated_BL225C.CDS.12904 or ((smb20493)) | -
8-methyl-nonanoyl-ACP:malonyl-[acyl-carrier-protein] C-acyltransferase (decarboxylating) | H+ + Malonyl-acyl-carrierprotein- + 8-methyl-nonanoyl-ACP -> CO2 + ACP + 10-methyl-3-oxo-undecanoyl-ACP | cytosol | 2.3.1.0 | ((smc01785 and (smc00574 or smc04273 or smc04275)) or smc00327) or (((smc01785 and (smc00574 or smc04273 or smc04275)) or smc00327)) | -
10-methyl-3-oxo-undecanoyl-ACP:NADP+ oxidoreductase | NADPH + H+ + 10-methyl-3-oxo-undecanoyl-ACP <-> NADP + 10-methyl-3-hydroxy-undecanoyl-ACP | cytosol | 1.1.1.0 | (smc02522 or smc00778 or smc00264 or Annotated_BL225C.CDS.12239 or Annotated_BL225C.CDS.11895 or Annotated_BL225C.CDS.11781 or smc02037 or smc00372 or smc01157 or smc00136 or smc01571 or smc00572 or smc04391 or smc02041 or Annotated_BL225C.CDS.13631 or Annotated_BL225C.CDS.11763 or Annotated_BL225C.CDS.13170 or smc01991 or Annotated_BL225C.CDS.11895 or smc00268 or smc00880) or ((smc02522 or smc00778 or smc00264 or (smb20871) or smc02037 or smc00372 or smc01157 or smc00136 or smc01571 or smc00572 or smc04391 or smc02041 or (smb21474) or (smb20210) or smc01991 or smc00268 or smc00880) or (Annotated_BL225C.CDS.10952 or Annotated_BL225C.CDS.11645 or Annotated_BL225C.CDS.3958)) | -
10-methyl-3-hydroxy-undecanoyl-ACP hydro-lyase | 10-methyl-3-hydroxy-undecanoyl-ACP <-> H2O + 10-methyl-trans-undec-2-enoyl-ACP | cytosol | 4.2.1.0 | (smc02092 or smc04277) or (smc02092 or smc04277) | -
10-methyl-trans-undec-2-enoyl-ACP:NADP+ oxidoreductase (A-specific) | NADPH + H+ + 10-methyl-trans-undec-2-enoyl-ACP -> NADP + 10-methyl-undecanoyl-ACP | cytosol | 1.3.1.0 | Annotated_BL225C.CDS.12904 or ((smb20493)) | -
10-methyl-undecanoyl-ACP:malonyl-[acyl-carrier-protein] C-acyltransferase (decarboxylating) | H+ + Malonyl-acyl-carrierprotein- + 10-methyl-undecanoyl-ACP -> CO2 + ACP + 12-methyl-3-oxo-tridecanoyl-ACP | cytosol | 2.3.1.0 | ((smc01785 and (smc00574 or smc04273 or smc04275)) or smc00327) or (((smc01785 and (smc00574 or smc04273 or smc04275)) or smc00327)) | -
12-methyl-3-oxo-tridecanoyl-ACP:NADP+ oxidoreductase | NADPH + H+ + 12-methyl-3-oxo-tridecanoyl-ACP <-> NADP + 12-methyl-3-hydroxy-tridecanoyl-ACP | cytosol | 1.1.1.0 | (smc02522 or smc00778 or smc00264 or Annotated_BL225C.CDS.12239 or Annotated_BL225C.CDS.11895 or Annotated_BL225C.CDS.11781 or smc02037 or smc00372 or smc01157 or smc00136 or smc01571 or smc00572 or smc04391 or smc02041 or Annotated_BL225C.CDS.13631 or Annotated_BL225C.CDS.11763 or Annotated_BL225C.CDS.13170 or smc01991 or Annotated_BL225C.CDS.11895 or smc00268 or smc00880) or ((smc02522 or smc00778 or smc00264 or (smb20871) or smc02037 or smc00372 or smc01157 or smc00136 or smc01571 or smc00572 or smc04391 or smc02041 or (smb21474) or (smb20210) or smc01991 or smc00268 or smc00880) or (Annotated_BL225C.CDS.10952 or Annotated_BL225C.CDS.11645 or Annotated_BL225C.CDS.3958)) | -
12-methyl-3-hydroxy-tridecanoyl-ACP hydro-lyase | 12-methyl-3-hydroxy-tridecanoyl-ACP <-> H2O + 12-methyl-trans-tridec-2-enoyl-ACP | cytosol | 4.2.1.0 | (smc02092 or smc04277) or (smc02092 or smc04277) | -
12-methyl-trans-tridec-2-enoyl-ACP:NADP+ oxidoreductase (A-specific) | NADPH + H+ + 12-methyl-trans-tridec-2-enoyl-ACP -> NADP + 12-methyl-tridecanoyl-ACP | cytosol | 1.3.1.0 | Annotated_BL225C.CDS.12904 or ((smb20493)) | -
12-methyl-tridecanoyl-ACP:malonyl-[acyl-carrier-protein] C-acyltransferase (decarboxylating) | H+ + Malonyl-acyl-carrierprotein- + 12-methyl-tridecanoyl-ACP -> CO2 + ACP + 14-methyl-3-oxo-pentadecanoyl-ACP | cytosol | 2.3.1.0 | ((smc01785 and (smc00574 or smc04273 or smc04275)) or smc00327) or (((smc01785 and (smc00574 or smc04273 or smc04275)) or smc00327)) | -
14-methyl-3-oxo-pentadecanoyl-ACP:NADP+ oxidoreductase | NADPH + H+ + 14-methyl-3-oxo-pentadecanoyl-ACP <-> NADP + 14-methyl-3-hydroxy-pentadecanoyl-ACP | cytosol | 1.1.1.0 | (smc02522 or smc00778 or smc00264 or Annotated_BL225C.CDS.12239 or Annotated_BL225C.CDS.11895 or Annotated_BL225C.CDS.11781 or smc02037 or smc00372 or smc01157 or smc00136 or smc01571 or smc00572 or smc04391 or smc02041 or Annotated_BL225C.CDS.13631 or Annotated_BL225C.CDS.11763 or Annotated_BL225C.CDS.13170 or smc01991 or Annotated_BL225C.CDS.11895 or smc00268 or smc00880) or ((smc02522 or smc00778 or smc00264 or (smb20871) or smc02037 or smc00372 or smc01157 or smc00136 or smc01571 or smc00572 or smc04391 or smc02041 or (smb21474) or (smb20210) or smc01991 or smc00268 or smc00880) or (Annotated_BL225C.CDS.10952 or Annotated_BL225C.CDS.11645 or Annotated_BL225C.CDS.3958)) | -
14-methyl-3-hydroxy-pentadecanoyl-ACP hydro-lyase | 14-methyl-3-hydroxy-pentadecanoyl-ACP <-> H2O + 14-methyl-trans-pentadec-2-enoyl-ACP | cytosol | 4.2.1.0 | (smc02092 or smc04277) or (smc02092 or smc04277) | -
14-methyl-trans-pentadec-2-enoyl-ACP:NADP+ oxidoreductase (A-specific) | NADPH + H+ + 14-methyl-trans-pentadec-2-enoyl-ACP -> NADP + 14-methyl-pentadecanoyl-ACP | cytosol | 1.3.1.0 | Annotated_BL225C.CDS.12904 or ((smb20493)) | -
14-methyl-trans-pentadec-2-enoyl-ACP:NAD+ oxidoreductase (A-specific) | NADH + H+ + 14-methyl-trans-pentadec-2-enoyl-ACP -> NAD + 14-methyl-pentadecanoyl-ACP | cytosol | 1.3.1.0 | (smc00005 or smc00326) or ((smc00005 or smc00326) or (Annotated_BL225C.CDS.11282)) | -
12-methyl-trans-tridec-2-enoyl-ACP:NAD+ oxidoreductase (A-specific) | NADH + H+ + 12-methyl-trans-tridec-2-enoyl-ACP -> NAD + 12-methyl-tridecanoyl-ACP | cytosol | 1.3.1.0 | (smc00005 or smc00326) or ((smc00005 or smc00326) or (Annotated_BL225C.CDS.11282)) | -
10-methyl-trans-undec-2-enoyl-ACP:NAD+ oxidoreductase (A-specific) | NADH + H+ + 10-methyl-trans-undec-2-enoyl-ACP -> NAD + 10-methyl-undecanoyl-ACP | cytosol | 1.3.1.0 | (smc00005 or smc00326) or ((smc00005 or smc00326) or (Annotated_BL225C.CDS.11282)) | -
8-methyl-trans-non-2-enoyl-ACP:NAD+ oxidoreductase (A-specific) | NADH + H+ + 8-methyl-trans-non-2-enoyl-ACP -> NAD + 8-methyl-nonanoyl-ACP | cytosol | 1.3.1.0 | (smc00005 or smc00326) or ((smc00005 or smc00326) or (Annotated_BL225C.CDS.11282)) | -
6-methyl-trans-hept-2-enoyl-ACP:NAD+ oxidoreductase (A-specific) | NADH + H+ + 6-methyl-trans-hept-2-enoyl-ACP -> NAD + 6-methyl-heptanoyl-ACP | cytosol | 1.3.1.0 | (smc00005 or smc00326) or ((smc00005 or smc00326) or (Annotated_BL225C.CDS.11282)) | -
4-methyl-trans-pent-2-enoyl-ACP:NAD+ oxidoreductase (A-specific) | NADH + H+ + 4-methyl-trans-pent-2-enoyl-ACP -> NAD + 4-methyl-pentanoyl-ACP | cytosol | 1.3.1.0 | (smc00005 or smc00326) or ((smc00005 or smc00326) or (Annotated_BL225C.CDS.11282)) | -
3-Oxooctodecanoyl-ACP:malonyl-[acyl-carrier-protein] C-acyltransferase (decarboxylating) | H+ + hexadecanoyl-acp + Malonyl-acyl-carrierprotein- -> CO2 + ACP + 3-Oxooctodecanoyl-ACP | cytosol | 2.3.1.0 | ((smc01785 and (smc00574 or smc04273 or smc04275)) or smc00327) or (((smc01785 and (smc00574 or smc04273 or smc04275)) or smc00327)) | -
3-Hydroxyoctodecanoyl-ACP:NADP+ oxidoreductase | NADPH + H+ + 3-Oxooctodecanoyl-ACP <-> NADP + 3-Hydroxyoctodecanoyl-ACP | cytosol | 1.1.1.0 | (smc02522 or smc00778 or smc00264 or Annotated_BL225C.CDS.12239 or Annotated_BL225C.CDS.11895 or Annotated_BL225C.CDS.11781 or smc02037 or smc00372 or smc01157 or smc00136 or smc01571 or smc00572 or smc04391 or smc02041 or Annotated_BL225C.CDS.13631 or Annotated_BL225C.CDS.11763 or Annotated_BL225C.CDS.13170 or smc01991 or Annotated_BL225C.CDS.11895 or smc00268 or smc00880) or ((smc02522 or smc00778 or smc00264 or (smb20871) or smc02037 or smc00372 or smc01157 or smc00136 or smc01571 or smc00572 or smc04391 or smc02041 or (smb21474) or (smb20210) or smc01991 or smc00268 or smc00880) or (Annotated_BL225C.CDS.10952 or Annotated_BL225C.CDS.11645 or Annotated_BL225C.CDS.3958)) | -
trans-Octodec-2-enoyl-ACP hydro-lyase | 3-Hydroxyoctodecanoyl-ACP <-> H2O + trans-Octodec-2-enoyl-ACP | cytosol | 4.2.1.0 | (smc02092 or smc04277) or (smc02092 or smc04277) | -
Octodecanoyl-ACP:NADP+ oxidoreductase (A-specific) | NADPH + H+ + trans-Octodec-2-enoyl-ACP -> NADP + Octodecanoyl-ACP | cytosol | 1.3.1.0 | Annotated_BL225C.CDS.12904 or ((smb20493)) | -
trans-Octodec-2-enoyl-ACP:NAD+ oxidoreductase (A-specific) | NADH + H+ + trans-Octodec-2-enoyl-ACP -> NAD + Octodecanoyl-ACP | cytosol | 1.3.1.0 | (smc00005 or smc00326) or ((smc00005 or smc00326) or (Annotated_BL225C.CDS.11282)) | -
diacylglycerol kinase (n-C18:0) | ATP + 1,2-Diacyl-sn-glycerol dioctadecanoyl <-> ADP + 1,2-dioctadecanoyl-sn-glycerol 3-phosphate | cytosol | 2.7.1.107 | smc04213 or smc04213 | -
CDP-diacylglycerol synthetase (n-C18:0) | CTP + 1,2-dioctadecanoyl-sn-glycerol 3-phosphate <-> PPi + CDP-1,2-dioctadecanoylglycerol | cytosol | 2.7.7.41 | (smc02157 or smc02096) or ((smc02157 or smc02096)) | -
Phosphatidylglycerol synthase (n-C18:0) | Glycerol-3-phosphate + CDP-1,2-dioctadecanoylglycerol <-> CMP + Phosphatidylglycerophosphate dioctadecanoyl | cytosol | 2.7.8.5 | (smc02159 or smc00601) or ((smc02159 or smc00601)) | -
phosphatidylglycerol phosphate phosphatase (n-C18:0) | H2O + Phosphatidylglycerophosphate dioctadecanoyl -> H+ + Phosphate + Phosphatidylglycerol dioctadecanoyl | cytosol | 3.1.3.27 | smc04406 or (smc04406) | -
Phosphatidylserine syntase (n-C18:0) | L-Serine + CDP-1,2-dioctadecanoylglycerol -> H+ + CMP + phosphatidylserine dioctadecanoyl | cytosol | 2.7.8.8 | smc00552 or (smc00552 or (Annotated_BL225C.CDS.4598)) | -
Phosphatidylserine decarboxylase (n-C18:0) | 2 H+ + phosphatidylserine dioctadecanoyl <-> CO2 + phosphatidylethanolamine dioctadecanoyl | cytosol | 4.1.1.65 | smc00551 or (smc00551) | -
diacylglycerol kinase (n-C14:0) | ATP + 1,2-Diacyl-sn-glycerol ditetradecanoyl <-> ADP + 1,2-ditetradecanoyl-sn-glycerol 3-phosphate | cytosol | 2.7.1.107 | smc04213 or smc04213 | -
CDP-diacylglycerol synthetase (n-C14:0) | CTP + 1,2-ditetradecanoyl-sn-glycerol 3-phosphate <-> PPi + CDP-1,2-ditetradecanoylglycerol | cytosol | 2.7.7.41 | (smc02157 or smc02096) or ((smc02157 or smc02096)) | -
Phosphatidylglycerol synthase (n-C14:0) | Glycerol-3-phosphate + CDP-1,2-ditetradecanoylglycerol <-> CMP + Phosphatidylglycerophosphate ditetradecanoyl | cytosol | 2.7.8.5 | (smc02159 or smc00601) or ((smc02159 or smc00601)) | -
phosphatidylglycerol phosphate phosphatase (n-C14:0) | H2O + Phosphatidylglycerophosphate ditetradecanoyl -> H+ + Phosphate + Phosphatidylglycerol ditetradecanoyl | cytosol | 3.1.3.27 | smc04406 or (smc04406) | -
Phosphatidylserine syntase (n-C14:0) | L-Serine + CDP-1,2-ditetradecanoylglycerol -> H+ + CMP + phosphatidylserine ditetradecanoyl | cytosol | 2.7.8.8 | smc00552 or (smc00552 or (Annotated_BL225C.CDS.4598)) | -
Phosphatidylserine decarboxylase (n-C14:0) | 2 H+ + phosphatidylserine ditetradecanoyl <-> CO2 + phosphatidylethanolamine ditetradecanoyl | cytosol | 4.1.1.65 | smc00551 or (smc00551) | -
diacylglycerol kinase (n-C18:1) | 1,2-Diacyl-sn-glycerol dioctadec-11-enoyl + ATP <-> ADP + 1,2-dioctadec-11-enoyl-sn-glycerol 3-phosphate | cytosol | 2.7.1.107 | smc04213 or smc04213 | -
CDP-diacylglycerol synthetase (n-C18:1) | CTP + 1,2-dioctadec-11-enoyl-sn-glycerol 3-phosphate <-> PPi + CDP-1,2-dioctadec-11-enoylglycerol | cytosol | 2.7.7.41 | (smc02157 or smc02096) or ((smc02157 or smc02096)) | -
Phosphatidylglycerol synthase (n-C18:1) | Glycerol-3-phosphate + CDP-1,2-dioctadec-11-enoylglycerol <-> CMP + Phosphatidylglycerophosphate dioctadec-11-enoyl | cytosol | 2.7.8.5 | (smc02159 or smc00601) or ((smc02159 or smc00601)) | -
phosphatidylglycerol phosphate phosphatase (n-C18:1) | H2O + Phosphatidylglycerophosphate dioctadec-11-enoyl -> Phosphatidylglycerol dioctadec-11-enoyl + H+ + Phosphate | cytosol | 3.1.3.27 | smc04406 or (smc04406) | -
Phosphatidylserine syntase (n-C18:1) | L-Serine + CDP-1,2-dioctadec-11-enoylglycerol -> H+ + CMP + phosphatidylserine dioctadec-11-enoyl | cytosol | 2.7.8.8 | smc00552 or (smc00552 or (Annotated_BL225C.CDS.4598)) | -
Phosphatidylserine decarboxylase (n-C18:1) | 2 H+ + phosphatidylserine dioctadec-11-enoyl <-> phosphatidylethanolamine dioctadec-11-enoyl + CO2 | cytosol | 4.1.1.65 | smc00551 or (smc00551) | -
glycerol-3-phosphate acyltransferase (C18:1) | Glycerol-3-phosphate + Octadecenoyl-ACP -> ACP + 1-octadec-11-enoyl-sn-glycerol 3-phosphate | cytosol | 2.3.1.15 | (smc01362 and smc01784) or ((smc01362 and smc01784)) | -
Lysophospholipase L1 (2-acylglycerophosphotidate, n-C18:1) (periplasm) | H2O + 1-octadec-11-enoyl-sn-glycerol 3-phosphate <-> H+ + Glycerol-3-phosphate + octadecenoate | cytosol | 3.1.1.5 | (smc04041 or smc02818) or ((smc04041 or smc02818)) | -
glycerol-3-phosphate acyltransferase (C12:0) | Glycerol-3-phosphate + Dodecanoyl-ACP -> ACP + 1-dodecanoyl-sn-glycerol 3-phosphate | cytosol | 2.3.1.15 | (smc01362 and smc01784) or ((smc01362 and smc01784)) | -
1-tetradecanoyl-sn-glycerol 3-phosphate O-acyltransferase (n-C12:0) | Dodecanoyl-ACP + 1-dodecanoyl-sn-glycerol 3-phosphate -> ACP + 1,2-didodecanoyl-sn-glycerol 3-phosphate | cytosol | 2.3.1.51 | (smc02158 or smc01116) or ((smc02158 or smc01116)) | -
diacylglycerol kinase (n-C12:0) | ATP + 1,2-Diacyl-sn-glycerol didodecanoyl <-> ADP + 1,2-didodecanoyl-sn-glycerol 3-phosphate | cytosol | 2.7.1.107 | smc04213 or smc04213 | -
CDP-diacylglycerol synthetase (n-C12:0) | CTP + 1,2-didodecanoyl-sn-glycerol 3-phosphate <-> PPi + CDP-1,2-didodecanoylglycerol | cytosol | 2.7.7.41 | (smc02157 or smc02096) or ((smc02157 or smc02096)) | -
Phosphatidylglycerol synthase (n-C12:0) | Glycerol-3-phosphate + CDP-1,2-didodecanoylglycerol <-> CMP + Phosphatidylglycerophosphate didodecanoyl | cytosol | 2.7.8.5 | (smc02159 or smc00601) or ((smc02159 or smc00601)) | -
phosphatidylglycerol phosphate phosphatase (n-C14:0) | H2O + Phosphatidylglycerophosphate didodecanoyl -> H+ + Phosphate + Phosphatidylglycerol didodecanoyl | cytosol | 3.1.3.27 | smc04406 or (smc04406) | -
Phosphatidylserine syntase (n-C12:0) | L-Serine + CDP-1,2-didodecanoylglycerol -> H+ + CMP + phosphatidylserine didodecanoyl | cytosol | 2.7.8.8 | smc00552 or (smc00552 or (Annotated_BL225C.CDS.4598)) | -
Phosphatidylserine decarboxylase (n-C12:0) | 2 H+ + phosphatidylserine didodecanoyl <-> CO2 + phosphatidylethanolamine didodecanoyl | cytosol | 4.1.1.65 | smc00551 or (smc00551) | -
Lysophospholipase L1 (2-acylglycerophosphotidate, n-C12:0) (periplasm) | H2O + 1-dodecanoyl-sn-glycerol 3-phosphate <-> H+ + Glycerol-3-phosphate + ddca | cytosol | 3.1.1.5 | (smc04041 or smc02818) or ((smc04041 or smc02818)) | -
glycerol-3-phosphate acyltransferase (C14:0) | Glycerol-3-phosphate + Myristoyl-ACP -> ACP + 1-tetradecanoyl-sn-glycerol 3-phosphate | cytosol | 2.3.1.15 | (smc01362 and smc01784) or ((smc01362 and smc01784)) | -
Lysophospholipase L1 (2-acylglycerophosphotidate, n-C14:0) (periplasm) | H2O + 1-tetradecanoyl-sn-glycerol 3-phosphate <-> H+ + Glycerol-3-phosphate + Myristic acid | cytosol | 3.1.1.5 | (smc04041 or smc02818) or ((smc04041 or smc02818)) | -
glycerol-3-phosphate acyltransferase (C14:1) | Glycerol-3-phosphate + Tetradecenoyl-ACP -> ACP + 1-tetradec-7-enoyl-sn-glycerol 3-phosphate | cytosol | 2.3.1.15 | (smc01362 and smc01784) or ((smc01362 and smc01784)) | -
1-tetradec-7-enoyl-sn-glycerol 3-phosphate O-acyltransferase (n-C14:1) | Tetradecenoyl-ACP + 1-tetradec-7-enoyl-sn-glycerol 3-phosphate -> ACP + 1,2-ditetradec-7-enoyl-sn-glycerol 3-phosphate | cytosol | 2.3.1.51 | (smc02158 or smc01116) or ((smc02158 or smc01116)) | -
diacylglycerol kinase (n-C14:1) | ATP + 1,2-Diacyl-sn-glycerol ditetradec-7-enoyl <-> ADP + 1,2-ditetradec-7-enoyl-sn-glycerol 3-phosphate | cytosol | 2.7.1.107 | smc04213 or smc04213 | -
CDP-diacylglycerol synthetase (n-C14:1) | CTP + 1,2-ditetradec-7-enoyl-sn-glycerol 3-phosphate <-> PPi + CDP-1,2-ditetradec-7-enoylglycerol | cytosol | 2.7.7.41 | (smc02157 or smc02096) or ((smc02157 or smc02096)) | -
Phosphatidylglycerol synthase (n-C14:1) | Glycerol-3-phosphate + CDP-1,2-ditetradec-7-enoylglycerol <-> CMP + Phosphatidylglycerophosphate ditetradec-7-enoyl | cytosol | 2.7.8.5 | (smc02159 or smc00601) or ((smc02159 or smc00601)) | -
phosphatidylglycerol phosphate phosphatase (n-C14:1) | H2O + Phosphatidylglycerophosphate ditetradec-7-enoyl -> H+ + Phosphate + Phosphatidylglycerol ditetradec-7-enoyl | cytosol | 3.1.3.27 | smc04406 or (smc04406) | -
Phosphatidylserine syntase (n-C14:1) | L-Serine + CDP-1,2-ditetradec-7-enoylglycerol -> H+ + CMP + phosphatidylserine ditetradec-7-enoyl | cytosol | 2.7.8.8 | smc00552 or (smc00552 or (Annotated_BL225C.CDS.4598)) | -
Phosphatidylserine decarboxylase (n-C14:1) | 2 H+ + phosphatidylserine ditetradec-7-enoyl <-> CO2 + phosphatidylethanolamine ditetradec-7-enoyl | cytosol | 4.1.1.65 | smc00551 or (smc00551) | -
Lysophospholipase L1 (2-acylglycerophosphotidate, n-C14:1) (periplasm) | H2O + 1-tetradec-7-enoyl-sn-glycerol 3-phosphate -> tetradecenoate + H+ + Glycerol-3-phosphate | cytosol | 3.1.1.5 | (smc04041 or smc02818) or ((smc04041 or smc02818)) | -
glycerol-3-phosphate acyltransferase (C16:0) | Glycerol-3-phosphate + Palmitoyl-ACP -> ACP + 1-hexadecanoyl-sn-glycerol 3-phosphate | cytosol | 2.3.1.15 | (smc01362 and smc01784) or ((smc01362 and smc01784)) | -
1-hexadecanoyl-sn-glycerol 3-phosphate O-acyltransferase (n-C16:0) | 1-hexadecanoyl-sn-glycerol 3-phosphate + Palmitoyl-ACP -> ACP + 1,2-dihexadecanoyl-sn-glycerol 3-phosphate | cytosol | 2.3.1.51 | (smc02158 or smc01116) or ((smc02158 or smc01116)) | -
diacylglycerol kinase (n-C16:0) | ATP + 1,2-Diacyl-sn-glycerol dihexadecanoyl <-> ADP + 1,2-dihexadecanoyl-sn-glycerol 3-phosphate | cytosol | 2.7.1.107 | smc04213 or smc04213 | -
CDP-diacylglycerol synthetase (n-C16:0) | CTP + 1,2-dihexadecanoyl-sn-glycerol 3-phosphate <-> PPi + CDP-1,2-dihexadecanoylglycerol | cytosol | 2.7.7.41 | (smc02157 or smc02096) or ((smc02157 or smc02096)) | -
Phosphatidylglycerol synthase (n-C16:0) | Glycerol-3-phosphate + CDP-1,2-dihexadecanoylglycerol <-> CMP + Phosphatidylglycerophosphate dihexadecanoyl | cytosol | 2.7.8.5 | (smc02159 or smc00601) or ((smc02159 or smc00601)) | -
phosphatidylglycerol phosphate phosphatase (n-C16:0) | H2O + Phosphatidylglycerophosphate dihexadecanoyl -> H+ + Phosphate + Phosphatidylglycerol dihexadecanoyl | cytosol | 3.1.3.27 | smc04406 or (smc04406) | -
Phosphatidylserine syntase (n-C16:0) | L-Serine + CDP-1,2-dihexadecanoylglycerol -> H+ + CMP + phosphatidylserine dihexadecanoyl | cytosol | 2.7.8.8 | smc00552 or (smc00552 or (Annotated_BL225C.CDS.4598)) | -
Phosphatidylserine decarboxylase (n-C16:0) | 2 H+ + phosphatidylserine dihexadecanoyl <-> CO2 + phosphatidylethanolamine dihexadecanoyl | cytosol | 4.1.1.65 | smc00551 or (smc00551) | -
Lysophospholipase L1 (2-acylglycerophosphotidate, n-C16:0) (periplasm) | H2O + 1-hexadecanoyl-sn-glycerol 3-phosphate <-> H+ + Glycerol-3-phosphate + Palmitate | cytosol | 3.1.1.5 | (smc04041 or smc02818) or ((smc04041 or smc02818)) | -
glycerol-3-phosphate acyltransferase (C16:1) | Glycerol-3-phosphate + Hexadecenoyl-ACP -> ACP + 1-hexadec-9-enoyl-sn-glycerol 3-phosphate | cytosol | 2.3.1.15 | (smc01362 and smc01784) or ((smc01362 and smc01784)) | -
1-hexadec-7-enoyl-sn-glycerol 3-phosphate O-acyltransferase (n-C16:1) | 1-hexadec-9-enoyl-sn-glycerol 3-phosphate + Hexadecenoyl-ACP -> ACP + 1,2-dihexadec-9-enoyl-sn-glycerol 3-phosphate | cytosol | 2.3.1.51 | (smc02158 or smc01116) or ((smc02158 or smc01116)) | -
diacylglycerol kinase (n-C16:1) | ATP + 1,2-Diacyl-sn-glycerol dihexadec-9-enoyl <-> ADP + 1,2-dihexadec-9-enoyl-sn-glycerol 3-phosphate | cytosol | 2.7.1.107 | smc04213 or smc04213 | -
CDP-diacylglycerol synthetase (n-C16:1) | CTP + 1,2-dihexadec-9-enoyl-sn-glycerol 3-phosphate <-> PPi + CDP-1,2-dihexadec-9-enoylglycerol | cytosol | 2.7.7.41 | (smc02157 or smc02096) or ((smc02157 or smc02096)) | -
Phosphatidylglycerol synthase (n-C16:1) | Glycerol-3-phosphate + CDP-1,2-dihexadec-9-enoylglycerol <-> CMP + Phosphatidylglycerophosphate dihexadec-9-enoyl | cytosol | 2.7.8.5 | (smc02159 or smc00601) or ((smc02159 or smc00601)) | -
phosphatidylglycerol phosphate phosphatase (n-C16:1) | H2O + Phosphatidylglycerophosphate dihexadec-9-enoyl -> H+ + Phosphate + Phosphatidylglycerol dihexadec-9-enoyl | cytosol | 3.1.3.27 | smc04406 or (smc04406) | -
Phosphatidylserine syntase (n-C16:1) | L-Serine + CDP-1,2-dihexadec-9-enoylglycerol -> H+ + CMP + phosphatidylserine dihexadec-9-enoyl | cytosol | 2.7.8.8 | smc00552 or (smc00552 or (Annotated_BL225C.CDS.4598)) | -
Phosphatidylserine decarboxylase (n-C16:1) | 2 H+ + phosphatidylserine dihexadec-9-enoyl <-> CO2 + phosphatidylethanolamine dihexadec-9enoyl | cytosol | 4.1.1.65 | smc00551 or (smc00551) | -
Lysophospholipase L1 (2-acylglycerophosphotidate, n-C16:1) (periplasm) | H2O + 1-hexadec-9-enoyl-sn-glycerol 3-phosphate <-> H+ + Glycerol-3-phosphate + hexadecenoate | cytosol | 3.1.1.5 | (smc04041 or smc02818) or ((smc04041 or smc02818)) | -
glycerol-3-phosphate acyltransferase (C18:0) | Glycerol-3-phosphate + Octadecanoyl-ACP -> ACP + 1-octadecanoyl-sn-glycerol 3-phosphate | cytosol | 2.3.1.15 | (smc01362 and smc01784) or ((smc01362 and smc01784)) | -
Lysophospholipase L1 (2-acylglycerophosphotidate, n-C18:0) (periplasm) | H2O + 1-octadecanoyl-sn-glycerol 3-phosphate <-> H+ + Glycerol-3-phosphate + ocdca | cytosol | 3.1.1.5 | (smc04041 or smc02818) or ((smc04041 or smc02818)) | -
glycerol-3-phosphate dehydrogenase (menaquinone-8) | Glycerol-3-phosphate + Menaquinone 8 -> Glycerone-phosphate + Menaquinol 8 | cytosol | 1.1.99.5 | smc02520 or (smc02520) | -
Lysophospholipase L2 (2-acylglycerophosphotidate, n-C12:0) | H2O + 2-dodecanoyl-sn-glycerol 3-phosphate <-> H+ + Glycerol-3-phosphate + ddca | cytosol | 3.1.1.5 | (smc04041 or smc02818) or ((smc04041 or smc02818)) | -
Lysophospholipase L2 (2-acylglycerophosphotidate, n-C14:0) | H2O + 2-tetradecanoyl-sn-glycerol 3-phosphate <-> H+ + Glycerol-3-phosphate + Myristic acid | cytosol | 3.1.1.5 | (smc04041 or smc02818) or ((smc04041 or smc02818)) | -
Lysophospholipase L2 (2-acylglycerophosphotidate, n-C16:0) | H2O + 2-hexadecanoyl-sn-glycerol 3-phosphate <-> H+ + Glycerol-3-phosphate + Palmitate | cytosol | 3.1.1.5 | (smc04041 or smc02818) or ((smc04041 or smc02818)) | -
Lysophospholipase L2 (2-acylglycerophosphotidate, n-C16:1) | H2O + 2-hexadec-9-enoyl-sn-glycerol 3-phosphate <-> H+ + Glycerol-3-phosphate + hexadecenoate | cytosol | 3.1.1.5 | (smc04041 or smc02818) or ((smc04041 or smc02818)) | -